Lactobacillus crispatus strain UMNLC7 (Tjmoutinho/Lactobacillus): Drug metabolism - cytochrome P450
Organism: Lactobacillus crispatus
3 reactions and 1 gene.
The model file names no subsystems; reactions are grouped by the subsystem or pathway that their identifiers have in BiGG, VMH, KEGG or MetaCyc, so a group may be only a fragment of its pathway.

1. 4-hydroxy-5-phenyltetrahydro-1,3-oxazin-2-one:NAD+ oxidoreductase (rxn11838_c), EC 1.1.1.1
   NAD + 4-Hydroxy-5-phenyltetrahydro-1,3-oxazin-2-one <=> NADH + H+ + 5-Phenyl-1,3-oxazinane-2,4-dione  (cytosol)
   Genes: 47770__SBML_DOTJSBML_DOT__peg_._1940

2. alcophosphamide:NAD+ oxidoreductase (rxn11809_c), EC 1.1.1.1
   NADH + H+ + Aldophosphamide <=> NAD + Alcophosphamide  (cytosol)
   Genes: 47770__SBML_DOTJSBML_DOT__peg_._1940

3. 2-phenyl-1,3-propanediol monocarbamate:NAD+ oxidoreductase (rxn11834_c), EC 1.1.1.1
   NAD + 2-Phenyl-1,3-propanediol monocarbamate <=> NADH + H+ + 3-Carbamoyl-2-phenylpropionaldehyde  (cytosol)
   Genes: 47770__SBML_DOTJSBML_DOT__peg_._1940